propanoate fermentation to 2-methylbutanoate in an organism or community that the file does not name
Subsystem of Clostridium_sp_M62 (aitorres2/Analysis-of-Metabolic-Interactions-in-a-Synthetic-Consortium-Including-Butyrogenic-Gut-Microbes), a genome-scale metabolic model of an organism or community that the file does not name. It holds 21 reactions and 3 genes.

1. Succinyl-CoA:acetyl-CoA C-acyltransferase (rxn00598_c0), EC 2.3.1.9, 2.3.1.16
   CoA + 3-Oxoadipyl-CoA → Acetyl-CoA + Succinyl-CoA  (cytosol)
   Genes: contig_34_83769_82594

2. acetyl-CoA:propanoyl-CoA 2-C-acetyltransferase (rxn00676_c0), EC 2.3.1.9, 2.3.1.16
   Acetyl-CoA + Propionyl-CoA ⇌ CoA + 2-Methylacetoacetyl-CoA  (cytosol)
   Genes: contig_34_83769_82594

3. butanoyl-CoA:acetyl-CoA C-butanoyltransferase (rxn00874_c0), EC 2.3.1.9, 2.3.1.16
   Acetyl-CoA + Butyryl-CoA ⇌ CoA + 3-Oxohexanoyl-CoA  (cytosol)
   Genes: contig_34_83769_82594

4. Octanoyl-CoA:acetyl-CoA C-acyltransferase (rxn02680_c0), EC 2.3.1.9, 2.3.1.16
   Acetyl-CoA + Octanoyl-CoA ⇌ CoA + 3-Oxodecanoyl-CoA  (cytosol)
   Genes: contig_34_83769_82594

5. myristoyl-CoA:acetylCoA C-myristoyltransferase (rxn02804_c0), EC 2.3.1.9, 2.3.1.16
   Acetyl-CoA + Myristoyl-CoA ⇌ CoA + 3-Oxopalmitoyl-CoA  (cytosol)
   Genes: contig_34_83769_82594

6. Decanoyl-CoA:acetyl-CoA C-acyltransferase (rxn03243_c0), EC 2.3.1.9, 2.3.1.16
   Acetyl-CoA + Decanoyl-CoA ⇌ CoA + 3-Oxododecanoyl-CoA  (cytosol)
   Genes: contig_34_83769_82594

7. Hexanoyl-CoA:acetyl-CoA C-acyltransferase (rxn03248_c0), EC 2.3.1.9, 2.3.1.16
   Acetyl-CoA + Hexanoyl-CoA ⇌ CoA + 3-Oxooctanoyl-CoA  (cytosol)
   Genes: contig_34_83769_82594

8. rxn03796 (rxn03796_c0), EC 2.3.1.9, 2.3.1.16
   CoA + Benzoyl acetyl-CoA ⇌ H+ + Acetyl-CoA + Benzoyl-CoA  (cytosol)
   Genes: contig_34_83769_82594

9. Acyl-CoA:acetyl-CoA C-acyltransferase (rxn05831_c0), EC 2.3.1.9, 2.3.1.16
   Acetyl-CoA + Acyl-CoA ⇌ CoA + 3-Oxoacyl-CoA  (cytosol)
   Genes: contig_34_83769_82594

10. Lauroyl-CoA:acetyl-CoA C-acyltransferase (rxn06510_c0), EC 2.3.1.9, 2.3.1.16
   Acetyl-CoA + Lauroyl-CoA ⇌ CoA + 3-Oxotetradecanoyl-CoA  (cytosol)
   Genes: contig_34_83769_82594

11. rxn07681 (rxn07681_c0), EC 2.3.1.9, 2.3.1.16
   Acetyl-CoA + OPC6-CoA ⇌ CoA + 3-Oxo-OPC8-CoA  (cytosol)
   Genes: contig_34_83769_82594

12. rxn07685 (rxn07685_c0), EC 2.3.1.9, 2.3.1.16
   Acetyl-CoA + OPC4-CoA ⇌ CoA + 3-Oxo-OPC6-CoA  (cytosol)
   Genes: contig_34_83769_82594

13. rxn07689 (rxn07689_c0), EC 2.3.1.9, 2.3.1.16
   Acetyl-CoA + (+)-7-Isojasmonic acid CoA ⇌ CoA + 3-Oxo-OPC4-CoA  (cytosol)
   Genes: contig_34_83769_82594

14. rxn07727 (rxn07727_c0), EC 2.3.1.9, 2.3.1.16
   Acetyl-CoA + (4Z,7Z,10Z,13Z,16Z,19Z)-Docosahexaenoyl-CoA ⇌ CoA + (6Z,9Z,12Z,15Z,18Z,21Z)-3-Oxotetracosahexa-6,9,12,15,18,21-enoyl-CoA  (cytosol)
   Genes: contig_34_83769_82594

15. rxn07743 (rxn07743_c0), EC 2.3.1.9, 2.3.1.16
   Acetyl-CoA + (4Z,7Z,10Z,13Z,16Z)-Docosapentaenoyl-CoA ⇌ CoA + (6Z,9Z,12Z,15Z,18Z)-3-Oxotetracosapenta-6,9,12,15,18-enoyl-CoA  (cytosol)
   Genes: contig_34_83769_82594

16. 7-methyl-3-oxo-6-octenoyl-CoA:acetyl-CoA C-acyltransferase (rxn07880_c0), EC 2.3.1.9, 2.3.1.16
   CoA + 7-Methyl-3-oxo-6-octenoyl-CoA ⇌ Acetyl-CoA + 5-Methylhex-4-enoyl-CoA  (cytosol)
   Genes: contig_34_83769_82594

17. 3-methylcrotonyl-CoA:acetyl-CoA C-acyltransferase (rxn07884_c0), EC 2.3.1.9, 2.3.1.16
   CoA + 5-Methyl-3-oxo-4-hexenoyl-CoA ⇌ H+ + Acetyl-CoA + Dimethylacryloyl-CoA  (cytosol)
   Genes: contig_34_83769_82594

18. 3-Hydroxypropionyl-CoA hydro-lyase (rxn02181_c0), EC 4.2.1.116
   3-Hydroxypropanoyl-CoA ⇌ H2O + Acrylyl-CoA  (cytosol)
   Genes: contig_34_82254_81502

19. 2-methyl-branched-chain-acyl-CoA:NAD+ 2-oxidoreductase (rxn02267_c0), EC 1.3.8.5, 1.3.1.52
   H+ + NADH + Tiglyl-CoA → NAD + 2-Methylbutyryl-CoA  (cytosol)
   Genes: contig_34_80452_79301

20. acetyl-CoA C-acyltransferase, putative / 3-ketoacyl-CoA thiolase, putative (rxn03288_c0), EC 2.3.1.9, 2.3.1.16
   CoA + 3alpha,7alpha-Dihydroxy-5beta-24-oxocholestanoyl-CoA → Propionyl-CoA + Chenodeoxyglycocholoyl-CoA  (cytosol)
   Genes: contig_34_83769_82594

21. 3-ketoacyl-CoA thiolase (rxn08767_c0), EC 2.3.1.9, 2.3.1.16
   CoA + 3-Oxostearoyl-CoA → H+ + Acetyl-CoA + Palmitoyl-CoA  (cytosol)
   Genes: contig_34_83769_82594

Genes: contig_34_83769_82594, contig_34_82254_81502, contig_34_80452_79301